GDP-mannose biosynthesis in an organism or community that the file does not name
Subsystem of bin_155 (David-Lee86/min-com-choc), a genome-scale metabolic model of an organism or community that the file does not name. It holds 4 reactions and 6 genes.

- α-D-glucose 6-phosphate <=> β-D-fructofuranose 6-phosphate in the cytosol. beta-D-Glucose 6-phosphate ketol-isomerase, encoded by (bin_155_contig31_4584_5204_+) or (bin_155_contig31_5402_5770_+) or (bin_155_contig31_7188_7805_+) or (bin_155_contig31_4333_4575_+) or (bin_155_contig31_6664_7152_+).
- β-D-fructofuranose 6-phosphate => D-mannopyranose 6-phosphate in the cytosol. D-mannose-6-phosphate aldose-ketose-isomerase, no gene assigned.
- D-mannopyranose 6-phosphate => α-D-mannose 1-phosphate in the cytosol. D-Mannose 6-phosphate 1,6-phosphomutase, no gene assigned.
- H+ + α-D-mannose 1-phosphate + GTP => GDP-α-D-mannose + diphosphate in the cytosol. GTP:alpha-D-mannose-1-phosphate guanylyltransferase, encoded by bin_155_contig432_5913_6053_-.